699035.5 (emmamglass/PATHGENN): Arginine and proline metabolism
Organism: Clostridioides difficile M120
31 reactions and 54 genes.
The model file names no subsystems; reactions are grouped by the subsystem or pathway that their identifiers have in BiGG, VMH, KEGG or MetaCyc, so a group may be only a fragment of its pathway.
Gene identifiers with a prefix, such as lagg:B0E33_10030, appear to be sequence matches in KEGG and can belong to other species.

- 4-Guanidinobutanamide + H2O -> 4-Guanidinobutanoate + NH3 in the cytosol. 4-Guanidinobutanamide amidohydrolase (EC 3.5.1.4), encoded by lagg:B0E33_10030 or vei:Veis_0353 or fbt:D770_25305.
- 2-Oxoglutarate + (2S,4R)-2-amino-4-hydroxypentanedioate <-> L-Glutamate + (2R)-2-hydroxy-4-oxopentanedioate in the cytosol. L-erythro-4-Hydroxyglutamate:2-oxoglutarate aminotransferase (EC 2.6.1.1, 2.6.1.23), encoded by cdf:CD630_13390 or cdf:CD630_01070 or pdc:CDIF630_03092.
- N-Acetylornithine + L-Glutamate <-> Ornithine + N-Acetyl-L-glutamate in the cytosol. 2-N-acetyl-L-ornithine:L-glutamate N-acetyltransferase (EC 2.3.1.35), encoded by cdf:CD630_20330.
- Carbamoylphosphate + Ornithine -> Citrulline + Phosphate + H+ in the cytosol. Carbamoyl-phosphate:L-ornithine carbamoyltransferase (EC 2.1.3.3), encoded by cdf:CD630_20300 or csci:HDCHBGLK_00892.
- N-Acetyl-L-citrulline + H2O <-> Acetate + Citrulline in the cytosol. N-acetyl-L-citrulline amidohydrolase (EC 3.5.1.16), encoded by cdf:CD630_03030.
- H2O + N-Acetylornithine <-> Acetate + Ornithine in the cytosol. 2-N-acetyl-L-ornithine amidohydrolase (EC 3.5.1.14, 3.5.1.16), encoded by cdf:CD630_03030.
- Ornithine -> L-Proline + NH3 in the cytosol. L-Ornithine Ammonia-Lyase (Cyclizing; L-Proline-Forming) (EC 4.3.1.12), encoded by cdf:CD630_05440.
- L-Proline -> D-Proline in the cytosol. Proline Racemase (EC 5.1.1.4), encoded by apra:G3A50_21160 or cdf:CD630_32370.
- (R)-Lipoic acid + 5-Aminopentanoate <-> D-Proline + Dihydrolipoate in the cytosol. 5-Aminopentanoate:lipoate oxidoreductase (cyclizing) (EC 1.21.4.1), encoded by cdf:CD630_32410 or deu:DBW_0111 or aft:BBF96_15365 or ccha:ELD05_12230 or cdf:CD630_32440 or toc:Toce_1683 or toc:Toce_1679 or cdf:CD630_04420 or btp:D805_1400.
- NADP + L-Proline <-> 1-Pyrroline-5-carboxylate + NADPH + 2 H+ in the cytosol. 1-pyrroline-5-carboxylate reductase (EC 1.5.1.2), encoded by cdc:CD196_1368 or cdf:CD630_32810 or fpla:A4U99_07255 or tphg:FUT81_06700.
- NAD + L-Proline <-> NADH + 2 H+ + 1-Pyrroline-5-carboxylate in the cytosol. 1-pyrroline-5-carboxylate reductase (EC 1.5.1.2), encoded by cdc:CD196_1368 or cdf:CD630_32810 or fpla:A4U99_07255 or tphg:FUT81_06700.
- Ornithine + H+ -> CO2 + Putrescine in the cytosol. Ornithine Decarboxylase (EC 4.1.1.17), encoded by nsh:GXM_10276.
- Putrescine + Acetyl-CoA -> N-Acetylputrescine + CoA + H+ in the cytosol. Acetyl-Coa:Putrescine N-Acetyltransferase (EC 2.3.1.57), encoded by fno:Fnod_1206 or cbe:Cbei_0012 or cdf:CD630_12120 or bmyc:DJ92_5606 or pom:MED152_13429 or erd:G7062_03840 or cst:CLOST_2563.
- ATP + N-Acetyl-L-glutamate <-> ADP + n-acetylglutamyl-phosphate in the cytosol. ACETYLGLUTKIN-RXN (EC 2.7.2.8), encoded by cdf:CD630_20320.
- n-acetylglutamyl-phosphate + NADPH + H+ <-> NADP + Phosphate + 2-Acetamido-5-oxopentanoate in the cytosol. N-Acetyl-G-Glutamyl-Phosphate Reductase, Irreversible, Mitochondrial (EC 1.2.1.38), encoded by cdc:CD196_1904.
- 2-Oxoglutarate + N-Acetylornithine <-> 2-Acetamido-5-oxopentanoate + L-Glutamate in the cytosol. 2-N-acetyl-L-ornithine:2-oxoglutarate 5-aminotransferase (EC 2.6.1.11), encoded by cdc:CD196_1901.
- Acetyl-CoA + L-Glutamate -> CoA + H+ + N-Acetyl-L-glutamate in the cytosol. Amino-Acid N-Acetyltransferase (EC 2.3.1.1), encoded by cdf:CD630_20330 or dsy:DSY1415 or mfz:AOB57_009545 or csr:Cspa_c42080.
- trans-4-Hydroxy-L-proline + NAD <-> 3-Hydroxy-L-1-pyrroline-5-carboxylate + NADH + 2 H+ in the cytosol. HPROa (EC 1.5.1.2), encoded by cdc:CD196_1368 or cdf:CD630_32810 or fpla:A4U99_07255 or tphg:FUT81_06700.
- NADP + trans-4-Hydroxy-L-proline <-> NADPH + 2 H+ + 3-Hydroxy-L-1-pyrroline-5-carboxylate in the cytosol. L-hydroxyproline dehydrogenase (NADP) (EC 1.5.1.2), encoded by cdc:CD196_1368 or cdf:CD630_32810 or fpla:A4U99_07255 or tphg:FUT81_06700.
- gamma-L-Glutamylputrescine + H2O + O2 -> gamma-glutamyl-gamma-butyraldehyde + NH3 + H2O2 in the cytosol. rxn05124 (EC 1.4.3.-, 1.4.3.M3), encoded by bcoh:BC6307_06830 or btt:HD73_0482.
- Creatinine + H2O + H+ <-> N-Methylhydantoin + NH3 in the cytosol. Creatinine iminohydrolase (EC 3.5.4.1, 3.5.4.21), encoded by loki:Lokiarch_40350 or mhu:Mhun_2973.
- 2 H2O + ATP + N-Methylhydantoin -> N-Carbamoylsarcosine + ADP + Phosphate + 2 H+ in the cytosol. N-Methylimidazolidine-2,4-dione amidohydrolase (ATP-hydrolysing) (EC 3.5.2.14), encoded by erf:FIU90_14340.
- L-Arginine + H+ <-> CO2 + Agmatine in the cytosol. ARGDC (EC 4.1.1.19), encoded by cdc:CD196_0838 or cdf:CD630_35510.
- Agmatine + H2O -> Urea + Putrescine in the cytosol. Agmatinase (EC 3.5.3.11), encoded by cdf:CD630_08910.
- ATP + Urea + H2CO3 <-> ADP + Phosphate + H+ + Allophanate in the cytosol. Urea:carbon-dioxide ligase (ADP-forming) (EC 6.3.4.6), encoded by htq:FRZ44_06530.
- Allophanate + H2O + 3 H+ -> 2 CO2 + 2 NH3 in the cytosol. Urea-1-carboxylate amidohydrolase (EC 3.5.1.54), encoded by ndp:E2C04_14660 or rle:pRL100433.
- ATP + L-Arginine <-> Phosphoarginine + ADP + H+ in the cytosol. Atp:L-Arginine Nomega-Phosphotransferase (EC 2.7.3.3), encoded by nsa:Nitsa_0767.
- Creatinine + H2O <-> Creatine in the cytosol. Creatinine amidohydrolase (EC 3.5.2.10), encoded by crs:FQB35_12790.
- N4-Acetylaminobutanal + H2O + NAD <-> 4-Acetamidobutanoate + NADH + 2 H+ in the cytosol. N4-Acetylaminobutanal:NAD+ oxidoreductase (EC 1.2.1.3), encoded by cdc:CD196_2070.
- 4-Aminobutanal + H2O + NADP <-> NADPH + 2 H+ + GABA in the cytosol. 4-Aminobutyraldehyde:NAD+ oxidoreductase (EC 1.2.1.3), encoded by cdc:CD196_2070.
- H2O + NAD + 4-Aminobutanal <-> NADH + 2 H+ + GABA in the cytosol. 1-pyrroline dehydrogenase (EC 1.2.1.-, 1.2.1.19, 1.2.1.3), encoded by cdc:CD196_2070.

Genes: lagg:B0E33_10030, vei:Veis_0353, fbt:D770_25305, cdf:CD630_13390, cdf:CD630_01070, pdc:CDIF630_03092, cdf:CD630_32410, deu:DBW_0111, aft:BBF96_15365, ccha:ELD05_12230, cdf:CD630_32440, toc:Toce_1683, toc:Toce_1679, cdf:CD630_04420, btp:D805_1400, fno:Fnod_1206, cbe:Cbei_0012, cdf:CD630_12120, bmyc:DJ92_5606, pom:MED152_13429, erd:G7062_03840, cst:CLOST_2563, apra:G3A50_21160, cdf:CD630_32370, cdc:CD196_1368, cdf:CD630_32810, fpla:A4U99_07255, tphg:FUT81_06700, cdf:CD630_20330, dsy:DSY1415, mfz:AOB57_009545, csr:Cspa_c42080, cdf:CD630_20300, csci:HDCHBGLK_00892, ndp:E2C04_14660, rle:pRL100433, bcoh:BC6307_06830, btt:HD73_0482, loki:Lokiarch_40350, mhu:Mhun_2973, cdf:CD630_08910, cdc:CD196_0838, cdf:CD630_35510, cdc:CD196_1901, nsa:Nitsa_0767, cdc:CD196_1904, crs:FQB35_12790, cdc:CD196_2070, cdf:CD630_20320, cdf:CD630_03030, htq:FRZ44_06530, cdf:CD630_05440, nsh:GXM_10276, erf:FIU90_14340